AGORA2 Staphylococcus aureus ST228 16035: Valine, leucine, and isoleucine metabolism
Organism: Staphylococcus aureus ST228 16035
33 reactions and 26 genes.

1. (S)-2-methylbutanoyl-CoA:enzyme N6-(dihydrolipoyl)lysine S-(2-methylbutanoyl)transferase, EC 2.3.1.168
   2-methylbutanoyl-CoA(4-) + dihydrolipoamide <-> S-(2-Methylbutanoyl)-dihydrolipoamide + CoA  (cytosol)
   Genes: Staphylococcus_aureus_ST228_16035__.RAST.CDS.1390
   MetaNetX MNXR80058

2. 3-methylbutanoyl-CoA:enzyme N6-(dihydrolipoyl)lysine, EC 2.3.1.168
   dihydrolipoamide + Isovaleryl-CoA <-> S-(2-Methylbutanoyl)-dihydrolipoamide + CoA  (cytosol)
   Genes: Staphylococcus_aureus_ST228_16035__.RAST.CDS.1390
   MetaNetX MNXR80105

3. LPAMMBT2, EC 1.2.4.4
   2-Methyl-1-hydroxybutyl-TPP + lipoamide <-> S-(2-Methylbutanoyl)-dihydrolipoamide + Thiamine diphosphate  (cytosol)
   Genes: Staphylococcus_aureus_ST228_16035__.RAST.CDS.1391 and Staphylococcus_aureus_ST228_16035__.RAST.CDS.1392
   MetaNetX MNXR80309

4. Branched-chain alpha-keto acid dehydrogenase, E1 component, beta subunit (EC 1.2.4.4)
   3-methyl-2-oxobutanoate + H+ + Thiamine diphosphate -> 2-Methyl-1-hydroxypropyl-TPP + CO2  (cytosol)
   Genes: Staphylococcus_aureus_ST228_16035__.RAST.CDS.1391 and Staphylococcus_aureus_ST228_16035__.RAST.CDS.1392
   MetaNetX MNXR75110

5. LPAMMPT, EC 1.2.4.4
   2-Methyl-1-hydroxypropyl-TPP + lipoamide <-> S-(2-Methylpropanoyl)-dihydrolipoamide + Thiamine diphosphate  (cytosol)
   Genes: Staphylococcus_aureus_ST228_16035__.RAST.CDS.1392 and Staphylococcus_aureus_ST228_16035__.RAST.CDS.1391
   MetaNetX MNXR80306

6. 2-methylpropanoyl-coa[c]:enzyme N6-(dihydrolipoyl)lysine, EC 2.3.1.168
   dihydrolipoamide + isobutyryl-CoA(4-) <-> S-(2-Methylpropanoyl)-dihydrolipoamide + CoA  (cytosol)
   Genes: Staphylococcus_aureus_ST228_16035__.RAST.CDS.1390
   MetaNetX MNXR79575

7. 3 methyl 2 oxopentanoate decarboxylase, EC 1.2.4.4
   3-methyl-2-oxopentanoate + H+ + Thiamine diphosphate -> 2-Methyl-1-hydroxybutyl-TPP + CO2  (cytosol)
   Genes: Staphylococcus_aureus_ST228_16035__.RAST.CDS.1391 and Staphylococcus_aureus_ST228_16035__.RAST.CDS.1392
   MetaNetX MNXR80308

8. 4-methyl-2-oxopentanoate decarboxylase, EC 1.2.4.4
   4-methyl-2-oxopentanoate + H+ + Thiamine diphosphate -> 3-Methyl-1-hydroxybutyl-TPP + CO2  (cytosol)
   Genes: Staphylococcus_aureus_ST228_16035__.RAST.CDS.1391 and Staphylococcus_aureus_ST228_16035__.RAST.CDS.1392
   MetaNetX MNXR75112

9. LPAMMBT, EC 1.2.4.4
   3-Methyl-1-hydroxybutyl-TPP + lipoamide <-> S-(3-Methylbutanoyl)-dihydrolipoamide + Thiamine diphosphate  (cytosol)
   Genes: Staphylococcus_aureus_ST228_16035__.RAST.CDS.1391 and Staphylococcus_aureus_ST228_16035__.RAST.CDS.1392
   MetaNetX MNXR80307

10. (S)-2-Aceto-2-hydroxybutanoate pyruvate-lyase (carboxylating), EC 2.2.1.6
   2-Oxobutanoate + Hydroxy ethyl Thiamin diphosphate <-> (S)-2-Aceto-2-hydroxybutanoate + Thiamine diphosphate  (cytosol)
   Genes: 1075079.3.1881_6.peg or 1075079.3.1882_7.peg
   MetaNetX MNXR79679

11. (S)-2-Aceto-2-hydroxybutanoate isomerase, EC 1.1.1.86, 5.4.99.3
   (S)-2-Aceto-2-hydroxybutanoate <-> (R)-3-Hydroxy-3-methyl-2-oxopentanoate  (cytosol)
   Genes: Staphylococcus_aureus_ST228_16035__.RAST.CDS.1898
   MetaNetX MNXR76597

12. (R)-2,3-Dihydroxy-3-methylpentanoate:NADP+ oxidoreductase, EC 1.1.1.86
   (R)-2,3-Dihydroxy-3-methylpentanoate + NADP+ <-> (R)-3-Hydroxy-3-methyl-2-oxopentanoate + H+ + NADPH  (cytosol)
   Genes: Staphylococcus_aureus_ST228_16035__.RAST.CDS.1898
   MetaNetX MNXR83171

13. ketol-acid reductoisomerase (2-Acetolactate), EC 1.1.1.86
   (S)-2-Aceto-2-hydroxybutanoate + H+ + NADPH <-> (R)-2,3-Dihydroxy-3-methylpentanoate + NADP+  (cytosol)
   Genes: 1075079.3.1883.peg

14. Dihydroxy-acid dehydratase (2,3-dihydroxy-3-methylpentanoate), EC 4.2.1.9
   (R)-2,3-Dihydroxy-3-methylpentanoate -> 3-methyl-2-oxopentanoate + H2O  (cytosol)
   Genes: 1075079.3.1880.peg
   MetaNetX MNXR79704

15. Isoleucine Transaminase, EC 2.6.1.42
   2-Oxoglutarate + L-isoleucine <-> 3-methyl-2-oxopentanoate + L-glutamate  (cytosol)
   Genes: 1075079.3.501_18.peg
   Rhea 24804; KEGG R02199; MetaNetX MNXR96228

16. Leucine Transaminase, EC 2.6.1.42, 2.6.1.6, 2.6.1.67
   2-Oxoglutarate + L-leucine <-> 4-methyl-2-oxopentanoate + L-glutamate  (cytosol)
   Genes: 1075079.3.501_18.peg
   Rhea 18324; KEGG R01090; MetaNetX MNXR96229

17. Valine Transaminase, EC 2.6.1.42, 2.6.1.6
   2-Oxoglutarate + L-valine <-> 3-methyl-2-oxobutanoate + L-glutamate  (cytosol)
   Genes: 1075079.3.501_18.peg
   KEGG R01214; MetaNetX MNXR96230

18. 3-methyl-2-oxobutanoate synthase, EC 2.3.3.13, 4.1.3.12
   3-Carboxy-3-hydroxy-4-methylpentanoate + CoA + H+ <-> 3-methyl-2-oxobutanoate + Acetyl-CoA + H2O  (cytosol)
   Genes: 1075079.3.1884.peg
   MetaNetX MNXR3135

19. pyruvatethiamin diphosphate acetaldehydetransferase, EC 2.2.1.6
   H+ + Pyruvate + Thiamine diphosphate -> CO2 + Hydroxy ethyl Thiamin diphosphate  (cytosol)
   Genes: Staphylococcus_aureus_ST228_16035__.RAST.CDS.158 or (Staphylococcus_aureus_ST228_16035__.RAST.CDS.1897 and Staphylococcus_aureus_ST228_16035__.RAST.CDS.1896) or Staphylococcus_aureus_ST228_16035__.RAST.CDS.2053 or (Staphylococcus_aureus_ST228_16035__.RAST.CDS.958 and Staphylococcus_aureus_ST228_16035__.RAST.CDS.959)
   MetaNetX MNXR73600

20. 2-Acetolactate pyruvate-lyase (carboxylating), EC 2.2.1.6
   (S)-2-Acetolactate + Thiamine diphosphate <-> Hydroxy ethyl Thiamin diphosphate + Pyruvate  (cytosol)
   Genes: 1075079.3.1881_6.peg or 1075079.3.1882_7.peg
   MetaNetX MNXR70454

21. Lipoamide synthase, EC 1.2.4.1
   S-Acetyldihydrolipoamide + Thiamine diphosphate -> Hydroxy ethyl Thiamin diphosphate + lipoamide  (cytosol)
   Genes: Staphylococcus_aureus_ST228_16035__.RAST.CDS.958 and Staphylococcus_aureus_ST228_16035__.RAST.CDS.959
   MetaNetX MNXR79609

22. (S)-2-methylbutanoyl-CoA:oxygen 2,3-oxidoreductase, EC 1.3.8.1
   2 2-methylbutanoyl-CoA(4-) + O2 -> 2 2-methylcrotonoyl-CoA(4-) + 2 H2O  (cytosol)
   Genes: Staphylococcus_aureus_ST228_16035__.RAST.CDS.145 or Staphylococcus_aureus_ST228_16035__.RAST.CDS.2134
   MetaNetX MNXR79601

23. dihydroxy-acid dehydratase (2,3-dihydroxy-3-methylbutanoate), EC 4.2.1.9
   (R)-2,3-Dihydroxy-3-methylbutanoate -> 3-methyl-2-oxobutanoate + H2O  (cytosol)
   Genes: 1075079.3.1880.peg
   MetaNetX MNXR68691

24. 3 hydroxyisobutyrate dehydrogenase, EC 1.1.1.31
   3-hydroxy-2-methylpropanoate + NAD+ -> 2-methyl-3-oxopropanoate + H+ + NADH  (cytosol)
   Genes: Staphylococcus_aureus_ST228_16035__.RAST.CDS.202 or Staphylococcus_aureus_ST228_16035__.RAST.CDS.2198
   MetaNetX MNXR2960

25. (2R,3S)-3-methylmalate:NAD+ oxidoreductase
   D-erythro-3-Methylmalate + NAD+ -> 2-Oxobutanoate + CO2 + NADH  (cytosol)
   Genes: 1075079.3.1885.peg

26. 3-isopropylmalate dehydrogenase (EC 1.1.1.85)
   3-Carboxy-2-hydroxy-4-methylpentanoate + NAD+ <-> 3-Carboxy-4-methyl-2-oxopentanoate + H+ + NADH  (cytosol)
   Genes: 1075079.3.1885.peg
   MetaNetX MNXR3132

27. 2-Oxo-4-methyl-3-carboxypentanoate decarboxylation, EC 1.1.1.85
   3-Carboxy-4-methyl-2-oxopentanoate + H+ -> 4-methyl-2-oxopentanoate + CO2  (cytosol)
   MetaNetX MNXR3962

28. 3-isopropylmalate dehydratase, EC 4.2.1.33
   3-Carboxy-2-hydroxy-4-methylpentanoate <-> 2-Isopropylmaleate + H2O  (cytosol)
   Genes: 1075079.3.1886_15.peg or 1075079.3.1887_16.peg
   MetaNetX MNXR3134

29. 2-isopropylmalate hydratase, EC 4.2.1.33
   2-Isopropylmaleate + H2O <-> 3-Carboxy-3-hydroxy-4-methylpentanoate  (cytosol)
   Genes: 1075079.3.1886_15.peg or 1075079.3.1887_16.peg
   MetaNetX MNXR3133

30. ketol-acid reductoisomerase (2,3-dihydroxy-3-methylbutanoate), EC 1.1.1.86
   (R)-2,3-Dihydroxy-3-methylbutanoate + NADP+ <-> (S)-2-Acetolactate + H+ + NADPH  (cytosol)
   Genes: 1075079.3.1883.peg
   MetaNetX MNXR69294

31. (S)-2-Acetolactate isomerase, EC 5.4.99.3, 1.1.1.86
   (S)-2-Acetolactate <-> 2-Oxo-3-hydroxyisovalerate  (cytosol)
   Genes: 1075079.3.1883.peg
   MetaNetX MNXR74397

32. ketol-acid reductoisomerase (2,3-dihydroxy-3-methylbutanoate), EC 1.1.1.86
   (R)-2,3-Dihydroxy-3-methylbutanoate + NADP+ <-> 2-Oxo-3-hydroxyisovalerate + H+ + NADPH  (cytosol)
   Genes: 1075079.3.1883.peg
   MetaNetX MNXR74267

33. 2-Methylacetyl-CoA thiolase, EC 2.3.1.16
   2-methylacetoacetyl-CoA(4-) + CoA -> Acetyl-CoA + Propanoyl-CoA  (cytosol)
   Genes: Staphylococcus_aureus_ST228_16035__.RAST.CDS.201 or Staphylococcus_aureus_ST228_16035__.RAST.CDS.528 or Staphylococcus_aureus_ST228_16035__.RAST.CDS.325
   MetaNetX MNXR342

Genes: Staphylococcus_aureus_ST228_16035__.RAST.CDS.1898, Staphylococcus_aureus_ST228_16035__.RAST.CDS.1390, Staphylococcus_aureus_ST228_16035__.RAST.CDS.1391, Staphylococcus_aureus_ST228_16035__.RAST.CDS.1392, 1075079.3.1884.peg, 1075079.3.1881_6.peg, 1075079.3.1882_7.peg, Staphylococcus_aureus_ST228_16035__.RAST.CDS.158, Staphylococcus_aureus_ST228_16035__.RAST.CDS.1897, Staphylococcus_aureus_ST228_16035__.RAST.CDS.1896, Staphylococcus_aureus_ST228_16035__.RAST.CDS.2053, Staphylococcus_aureus_ST228_16035__.RAST.CDS.958, Staphylococcus_aureus_ST228_16035__.RAST.CDS.959, Staphylococcus_aureus_ST228_16035__.RAST.CDS.145, Staphylococcus_aureus_ST228_16035__.RAST.CDS.2134, 1075079.3.1883.peg, 1075079.3.1880.peg, Staphylococcus_aureus_ST228_16035__.RAST.CDS.202, Staphylococcus_aureus_ST228_16035__.RAST.CDS.2198, 1075079.3.501_18.peg, 1075079.3.1885.peg, 1075079.3.1886_15.peg, 1075079.3.1887_16.peg, Staphylococcus_aureus_ST228_16035__.RAST.CDS.201, Staphylococcus_aureus_ST228_16035__.RAST.CDS.528, Staphylococcus_aureus_ST228_16035__.RAST.CDS.325